One subsystem of AGORA2 Escherichia coli TA007, a genome-scale metabolic model of Escherichia coli TA007, version 2.01: 11 reactions and 13 genes.

- D-Galactonate → 2-Dehydro-3-deoxy-D-galactonate + Water in the cytosol. galactonate dehydratase (EC 4.2.1.6), encoded by ERHG_RS10655.
- 2-Dehydro-3-deoxy-D-galactonate + ATP → 2-Dehydro-3-deoxy-D-galactonate 6-phosphate + ADP + proton in the cytosol. 2-dehydro-3-deoxygalactonokinase (EC 2.7.1.58), encoded by ERHG_RS02480 or ERHG_RS10645.
- 2-Dehydro-3-deoxy-D-galactonate 6-phosphate ⇌ Glyceraldehyde 3-phosphate + Pyruvate in the cytosol. 2-dehydro-3-deoxy-6-phosphogalactonate aldolase (EC 4.1.2.21), encoded by ERHG_RS10650.
- D-Tagatose 1,6-biphosphate ⇌ Dihydroxyacetone phosphate + Glyceraldehyde 3-phosphate in the cytosol. Tagatose-bisphosphate aldolase (EC 4.1.2.40), encoded by ERHG_RS06295.
- Galactitol 1-phosphate + Nicotinamide adenine dinucleotide ⇌ proton + Nicotinamide adenine dinucleotide - reduced + D-Tagatose 6-phosphate in the cytosol. Galactitol-1-phosphate dehydrogenase (EC 1.1.1.251), encoded by ERHG_RS18230.
- Water + Lactose → D-Galactose + D-glucose in the cytosol. b-galactosidase (EC 3.2.1.23), encoded by ERHG_RS15975.
- ATP + D-Galactose → ADP + D-galactopyranose 1-phosphate + proton in the cytosol. Galactokinase (EC 2.7.1.6), encoded by ERHG_RS14200.
- D-galactopyranose 1-phosphate + proton + UTP ⇌ Diphosphate + UDP-D-galactose(2-) in the cytosol. Galactose-1-Phosphate Uridylyltransferase (EC 2.7.7.10, 2.7.7.64), encoded by ERHG_RS14195.
- UDPglucose ⇌ UDP-D-galactose(2-) in the cytosol. UDPglucose 4-Epimerase (EC 5.1.3.2), encoded by ERHG_RS14190 or ERHG_RS18035.
- D-galactopyranose 1-phosphate + UDPglucose ⇌ D-Glucose 1-phosphate + UDP-D-galactose(2-) in the cytosol. UDPglucose-Hexose-1-Phosphate Uridylyltransferase (EC 2.7.7.12), no gene assigned.
- D-Glucose 1-phosphate + proton + UTP ⇌ Diphosphate + UDPglucose in the cytosol. UTP-Glucose-1-Phosphate Uridylyltransferase (EC 2.7.7.9), encoded by ERHG_RS20915 or ERHG_RS18030.

Genes: ERHG_RS02480, ERHG_RS10645, ERHG_RS10650, ERHG_RS10655, ERHG_RS14200, ERHG_RS14195, ERHG_RS20915, ERHG_RS18030, ERHG_RS18230, ERHG_RS15975, ERHG_RS06295, ERHG_RS14190, ERHG_RS18035

Subsystem: Galactose metabolism